A KEGG organism pathway
Organism: Stanieria cyanosphaera (Prokaryotes > Bacteria > Cyanobacteriota > Stanieria) (part 5 of 6)
Derived from the reference map by orthology, which does not show that the pathway is active here.

Further reactions
  2-Oxoglutarate <=> L-Glutamate. 2 L-Glutamate + NADP+ <=> L-Glutamine + 2-Oxoglutarate + NADPH + H+ (R00114, EC 1.4.1.13). Catalysed by glutamate synthase (NADPH) small chain: Sta7437_2251.
  L-Glutamate <=> (S)-1-Pyrroline-5-carboxylate. (S)-1-Pyrroline-5-carboxylate + NAD+ + 2 H2O <=> L-Glutamate + NADH + H+ (R00707, EC 1.2.1.88). Catalysed by RHH-type transcriptional regulator, proline utilization regulon repressor / proline dehydrogenase / delta 1-pyrroline-5-carboxylate dehydrogenase: Sta7437_2545.
  (4R)-4-Hydroxy-2-oxoglutarate <=> L-erythro-4-Hydroxyglutamate. L-erythro-4-Hydroxyglutamate + 2-Oxoglutarate <=> (4R)-4-Hydroxy-2-oxoglutarate + L-Glutamate (R05052, EC 2.6.1.1). Catalysed by aspartate aminotransferase: Sta7437_1727.
  L-erythro-4-Hydroxyglutamate <=> L-1-Pyrroline-3-hydroxy-5-carboxylate. L-1-Pyrroline-3-hydroxy-5-carboxylate + NAD+ + 2 H2O <=> L-erythro-4-Hydroxyglutamate + NADH + H+ (R04444, EC 1.2.1.88). Catalysed by RHH-type transcriptional regulator, proline utilization regulon repressor / proline dehydrogenase / delta 1-pyrroline-5-carboxylate dehydrogenase: Sta7437_2545.
  L-erythro-4-Hydroxyglutamate <=> L-1-Pyrroline-3-hydroxy-5-carboxylate. L-1-Pyrroline-3-hydroxy-5-carboxylate + NADP+ + 2 H2O <=> L-erythro-4-Hydroxyglutamate + NADPH + H+ (R04445, EC 1.2.1.88). Catalysed by RHH-type transcriptional regulator, proline utilization regulon repressor / proline dehydrogenase / delta 1-pyrroline-5-carboxylate dehydrogenase: Sta7437_2545.
  L-erythro-4-Hydroxyglutamate <=> L-4-Hydroxyglutamate semialdehyde. L-erythro-4-Hydroxyglutamate + NADH + H+ <=> L-4-Hydroxyglutamate semialdehyde + NAD+ + H2O (R05051, EC 1.2.1.88). Catalysed by RHH-type transcriptional regulator, proline utilization regulon repressor / proline dehydrogenase / delta 1-pyrroline-5-carboxylate dehydrogenase: Sta7437_2545.
  Glyoxylate <=> Glycolate. Glycolate + Acceptor <=> Glyoxylate + Reduced acceptor (R00476, EC 1.1.99.14). Catalysed by glycolate dehydrogenase FAD-linked subunit: Sta7437_0532; glycolate dehydrogenase FAD-binding subunit: Sta7437_1430; glycolate dehydrogenase iron-sulfur subunit: Sta7437_1431.
  L-Serine + Glyoxylate <=> Glycine + Hydroxypyruvate. L-Serine + Pyruvate <=> Hydroxypyruvate + L-Alanine (R00585, EC 2.6.1.51). Catalysed by alanine-glyoxylate transaminase / serine-glyoxylate transaminase / serine-pyruvate transaminase: Sta7437_3030.
  Glycine <=> L-2-Amino-3-oxobutanoic acid. Acetyl-CoA + Glycine <=> CoA + L-2-Amino-3-oxobutanoic acid (R00371, EC 2.3.1.29). Catalysed by glycine C-acetyltransferase: Sta7437_4255.
  Acetate <=> Acetyl adenylate. ATP + Acetate <=> Diphosphate + Acetyl adenylate (R00316, EC 6.2.1.1). Catalysed by acetyl-CoA synthetase: Sta7437_2885, Sta7437_4258.
  Acetyl adenylate <=> Acetyl-CoA. Acetyl adenylate + CoA <=> AMP + Acetyl-CoA (R00236, EC 6.2.1.1). Catalysed by acetyl-CoA synthetase: Sta7437_2885, Sta7437_4258.
  Acetyl phosphate <=> Acetate. Acetyl phosphate + H2O <=> Acetate + Orthophosphate (R00317, EC 3.6.1.7). Catalysed by acylphosphatase: Sta7437_4341.
  Pyruvate <=> Acetyl-CoA. Pyruvate + CoA + NAD+ <=> Acetyl-CoA + CO2 + NADH + H+ (R00209, EC 1.2.1.104). Catalysed by pyruvate dehydrogenase E1 component subunit alpha: Sta7437_4178; pyruvate dehydrogenase E1 component subunit beta: Sta7437_0867; dihydrolipoyl dehydrogenase: Sta7437_3917; pyruvate dehydrogenase E2 component (dihydrolipoyllysine-residue acetyltransferase): Sta7437_1277.
  Pyruvate <=> Acetyl-CoA. Acetyl-CoA + Formate <=> CoA + Pyruvate (R00212, EC 2.3.1.54). Catalysed by formate C-acetyltransferase: Sta7437_0369.
  Pyruvate <=> (S)-Lactate. (S)-Lactate + NAD+ <=> Pyruvate + NADH + H+ (R00703, EC 1.1.1.27). Catalysed by L-lactate dehydrogenase: Sta7437_4658.
  Pyruvate <=> (R)-Lactate. (R)-Lactate + NAD+ <=> Pyruvate + NADH + H+ (R00704, EC 1.1.1.28). Catalysed by D-lactate dehydrogenase: Sta7437_2072.
  L-Cysteate <=> 3-Sulfopyruvate. L-Cysteate + 2-Oxoglutarate <=> 3-Sulfopyruvate + L-Glutamate (R02433, EC 2.6.1.1). Catalysed by aspartate aminotransferase: Sta7437_1727.
  D-Alanine <=> D-Alanyl-D-alanine. ATP + 2 D-Alanine <=> ADP + Orthophosphate + D-Alanyl-D-alanine (R01150, EC 6.3.2.4). Catalysed by D-alanine-D-alanine ligase: Sta7437_3448, Sta7437_4065.
  Pyruvate <=> Mercaptopyruvate. Mercaptopyruvate + Thioredoxin <=> Hydrogen sulfide + Pyruvate + Thioredoxin disulfide (R03105, EC 2.8.1.2). Catalysed by thiosulfate/3-mercaptopyruvate sulfurtransferase: Sta7437_0759.
  3-Sulfinylpyruvate <=> 3-Sulfino-L-alanine. 3-Sulfino-L-alanine + 2-Oxoglutarate <=> 3-Sulfinylpyruvate + L-Glutamate (R02619, EC 2.6.1.1). Catalysed by aspartate aminotransferase: Sta7437_1727.
  L-Cysteine + [Enzyme]-cysteine <=> [Enzyme]-S-sulfanylcysteine. [Enzyme]-cysteine + L-Cysteine <=> [Enzyme]-S-sulfanylcysteine + L-Alanine (R07460, EC 2.8.1.7). Catalysed by cysteine desulfurase: Sta7437_2277, Sta7437_3560.
  Mercaptopyruvate <=> L-Cysteine. L-Cysteine + 2-Oxoglutarate <=> Mercaptopyruvate + Glutamate (R00896, EC 2.6.1.1). Catalysed by aspartate aminotransferase: Sta7437_1727.
  Phosphoenolpyruvate <=> Pyruvate. Nucleoside triphosphate + Pyruvate <=> NDP + Phosphoenolpyruvate (R02320, EC 2.7.1.40). Catalysed by pyruvate kinase: Sta7437_0381, Sta7437_1155.
  Oxaloacetate <=> L-Aspartate. L-Aspartate + H2O + Oxygen <=> Oxaloacetate + Ammonia + Hydrogen peroxide (R00357, EC 1.4.3.16). Catalysed by L-aspartate oxidase: Sta7437_1899.
  Glyoxylate <=> Glycolate. Glycolate + NAD+ <=> Glyoxylate + NADH + H+ (R00717, EC 1.1.1.26). Catalysed by glyoxylate reductase: Sta7437_2241.
  2-Oxoglutarate <=> Succinyl-CoA. 2-Oxoglutarate + CoA + NAD+ <=> Succinyl-CoA + CO2 + NADH + H+ (R08549, EC 1.2.1.105). Catalysed by dihydrolipoyl dehydrogenase: Sta7437_3917; 2-oxoglutarate dehydrogenase E2 component (dihydrolipoamide succinyltransferase): Sta7437_0420.
  D-Glutamate <=> D-Glutamine. D-Glutamine + H2O <=> D-Glutamate + Ammonia (R01579, EC 3.5.1.2). Catalysed by glutaminase: Sta7437_2160; phosphoribosylformylglycinamidine synthase subunit PurQ / glutaminase: Sta7437_2082.
  trans,trans-Farnesyl diphosphate <=> Squalene. 2 trans,trans-Farnesyl diphosphate + NADPH + H+ <=> Squalene + 2 Diphosphate + NADP+ (R06223, EC 2.5.1.21). Catalysed by farnesyl-diphosphate farnesyltransferase: Sta7437_1688.
  (S)-3-Hydroxyisobutyrate <=> (S)-Methylmalonate semialdehyde. (S)-3-Hydroxyisobutyrate + NAD+ <=> (S)-Methylmalonate semialdehyde + NADH + H+ (R05066, EC 1.1.1.31). Catalysed by 3-hydroxyisobutyrate dehydrogenase: Sta7437_3194.
  Phenylpyruvate <=> 2-Hydroxyphenylacetate. Phenylpyruvate + Oxygen <=> 2-Hydroxyphenylacetate + CO2 (R01372, EC 1.13.11.27). Catalysed by 4-hydroxyphenylpyruvate dioxygenase: Sta7437_3158, Sta7437_4251.
  Phenylpyruvate <=> 2-Hydroxy-3-phenylpropenoate (R01378, EC 5.3.2.1). Catalysed by phenylpyruvate tautomerase: Sta7437_1222.
  Phenylpyruvate <=> 2-Benzylmalic acid. Phenylpyruvate + Acetyl-CoA + H2O <=> 2-Benzylmalic acid + CoA (R10500, EC 2.3.3.-). Catalysed by benzylmalate synthase: Sta7437_0207.
  2-Benzylmalic acid <=> 3-Benzylmalic acid (R10501, EC 4.2.1.-). Catalysed by 3-benzylmalate isomerase: Sta7437_4395.
  3-Benzylmalic acid <=> 2-Oxo-4-phenylbutyric acid. 3-Benzylmalic acid + NAD+ <=> 2-Oxo-4-phenylbutyric acid + CO2 + NADH + H+ (R10502, EC 1.1.1.-). Catalysed by 3-benzylmalate dehydrogenase: Sta7437_4332.
  3-(4-Hydroxyphenyl)pyruvate <=> 2-Hydroxy-3-(4-hydroxyphenyl)propenoate (R03342, EC 5.3.2.1). Catalysed by phenylpyruvate tautomerase: Sta7437_1222.
  Mandelonitrile <=> Prunasin. Prunasin + H2O <=> Mandelonitrile + D-Glucose (R02558, EC 3.2.1.21). Catalysed by beta-glucosidase: Sta7437_0920.
  Prunasin <=> Amygdalin. Prunasin + D-Glucose <=> Amygdalin + H2O (R02985, EC 3.2.1.21). Catalysed by beta-glucosidase: Sta7437_0920.
  Quercetin <=> Isoquercitrin. Isoquercitrin + H2O <=> Quercetin + beta-D-Glucose (R13065, EC 3.2.1.21). Catalysed by beta-glucosidase: Sta7437_0920.
  Itaconate <=> Itaconyl-CoA. ATP + Itaconate + CoA <=> ADP + Orthophosphate + Itaconyl-CoA (R02404, EC 6.2.1.5). Catalysed by succinyl-CoA synthetase alpha subunit: Sta7437_3009; succinyl-CoA synthetase beta subunit: Sta7437_3008.
  D-Fructose 6-phosphate <=> D-Fructose 1,6-bisphosphate. Diphosphate + D-Fructose 6-phosphate <=> Orthophosphate + D-Fructose 1,6-bisphosphate (R00764, EC 2.7.1.90). Catalysed by ATP-dependent phosphofructokinase / diphosphate-dependent phosphofructokinase: Sta7437_0554.
  D-Ribulose 5-phosphate <=> D-Ribulose. ATP + D-Ribulose <=> ADP + D-Ribulose 5-phosphate (R01526, EC 2.7.1.47). Catalysed by D-ribulokinase: Sta7437_3853.
  GTP <=> Guanosine 3'-diphosphate 5'-triphosphate. ATP + GTP <=> AMP + Guanosine 3'-diphosphate 5'-triphosphate (R00429, EC 2.7.6.5). Catalysed by GTP diphosphokinase / guanosine-3',5'-bis(diphosphate) 3'-diphosphatase: Sta7437_3593.
  Guanosine 3'-diphosphate 5'-triphosphate <=> Guanosine 3',5'-bis(diphosphate). Guanosine 3'-diphosphate 5'-triphosphate + H2O <=> Guanosine 3',5'-bis(diphosphate) + Orthophosphate (R03409, EC 3.6.1.11, 3.6.1.40). Catalysed by exopolyphosphatase / guanosine-5'-triphosphate,3'-diphosphate pyrophosphatase: Sta7437_4198.
  Guanosine 3',5'-bis(diphosphate) <=> GDP. Guanosine 3',5'-bis(diphosphate) + H2O <=> GDP + Diphosphate (R00336, EC 3.1.7.2). Catalysed by GTP diphosphokinase / guanosine-3',5'-bis(diphosphate) 3'-diphosphatase: Sta7437_3593.
  GDP <=> GTP. GTP + Pyruvate <=> GDP + Phosphoenolpyruvate (R00430, EC 2.7.1.40). Catalysed by pyruvate kinase: Sta7437_0381, Sta7437_1155.
  GTP <=> 3',5'-Cyclic GMP. GTP <=> 3',5'-Cyclic GMP + Diphosphate (R00434, EC 4.6.1.1). Catalysed by adenylate cyclase: Sta7437_1345, Sta7437_2366, Sta7437_3569, Sta7437_4316.
  Xanthosine 5'-phosphate <=> Xanthosine. Xanthosine 5'-phosphate + H2O <=> Xanthosine + Orthophosphate (R02719, EC 3.1.3.5). Catalysed by 5'/3'-nucleotidase: Sta7437_0299, Sta7437_0385.
  dGTP <=> dGMP. dGTP + H2O <=> dGMP + Diphosphate (R01855, EC 3.6.1.-). Catalysed by XTP/dITP diphosphohydrolase: Sta7437_1634.
  dGTP <=> Deoxyguanosine. dGTP + H2O <=> Deoxyguanosine + Triphosphate (R01856, EC 3.1.5.1). Catalysed by dGTPase: Sta7437_0942.
  Deoxyguanosine <=> dGMP. dGMP + H2O <=> Deoxyguanosine + Orthophosphate (R01968, EC 3.1.3.5). Catalysed by 5'/3'-nucleotidase: Sta7437_0299, Sta7437_0385.
  Tetrahydrofolate <=> 10-Formyltetrahydrofolate. 10-Formyltetrahydrofolate + H2O <=> Formate + Tetrahydrofolate (R00944, EC 3.5.1.10). Catalysed by formyltetrahydrofolate deformylase: Sta7437_0699.
  Folinic acid <=> 5,10-Methenyltetrahydrofolate. ATP + Folinic acid + H+ <=> ADP + Orthophosphate + 5,10-Methenyltetrahydrofolate (R02301, EC 6.3.3.2). Catalysed by 5-formyltetrahydrofolate cyclo-ligase: Sta7437_2191.
  Tetrahydrofolate <=> 10-Formyltetrahydrofolate. L-Methionyl-tRNA + 10-Formyltetrahydrofolate <=> Tetrahydrofolate + N-Formylmethionyl-tRNA (R03940, EC 2.1.2.9). Catalysed by methionyl-tRNA formyltransferase: Sta7437_0913.
  Tetrahydrofolate <=> 5,10-Methenyltetrahydrofolate. 5'-Phosphoribosylglycinamide + 5,10-Methenyltetrahydrofolate + H2O <=> 5'-Phosphoribosyl-N-formylglycinamide + Tetrahydrofolate (R04326, EC 2.1.2.2). Catalysed by phosphoribosylglycinamide formyltransferase 1: Sta7437_2388.
  Thiosulfate <=> Sulfite. Thiosulfate + Cyanide ion <=> Sulfite + Thiocyanate (R01931, EC 2.8.1.1). Catalysed by thiosulfate/3-mercaptopyruvate sulfurtransferase: Sta7437_0759.
  Sulfate <=> Adenylyl sulfate. ADP + Sulfate <=> Orthophosphate + Adenylyl sulfate (R00530, EC 2.7.7.5). Catalysed by sulfate adenylyltransferase (ADP) / ATP adenylyltransferase: Sta7437_0042.
  Adenylyl sulfate <=> P1,P4-Bis(5'-adenosyl)tetraphosphate. Adenylyl sulfate + ATP <=> Sulfate + P1,P4-Bis(5'-adenosyl)tetraphosphate (R01618, EC 2.7.7.53). Catalysed by sulfate adenylyltransferase (ADP) / ATP adenylyltransferase: Sta7437_0042.
  Adenosine <=> Adenine. Adenosine + Orthophosphate <=> Adenine + alpha-D-Ribose 1-phosphate (R01561, EC 2.4.2.1). Catalysed by purine-nucleoside/S-methyl-5'-thioadenosine phosphorylase / adenosine deaminase: Sta7437_1451.
  AMP <=> Adenine. AMP + Diphosphate <=> Adenine + 5-Phospho-alpha-D-ribose 1-diphosphate (R00190, EC 2.4.2.7). Catalysed by adenine phosphoribosyltransferase: Sta7437_2581.
  P1,P4-Bis(5'-adenosyl)tetraphosphate <=> ADP. ADP + ATP <=> Orthophosphate + P1,P4-Bis(5'-adenosyl)tetraphosphate (R00126, EC 2.7.7.53). Catalysed by sulfate adenylyltransferase (ADP) / ATP adenylyltransferase: Sta7437_0042.
  ATP <=> 3',5'-Cyclic AMP. ATP <=> 3',5'-Cyclic AMP + Diphosphate (R00089, EC 4.6.1.1). Catalysed by adenylate cyclase: Sta7437_1345, Sta7437_2366, Sta7437_3569, Sta7437_4316.
  dATP <=> dADP. dATP + Pyruvate <=> dADP + Phosphoenolpyruvate (R01138, EC 2.7.1.40). Catalysed by pyruvate kinase: Sta7437_0381, Sta7437_1155.
  dADP <=> dAMP. ATP + dAMP <=> ADP + dADP (R01547, EC 2.7.4.3). Catalysed by adenylate kinase: Sta7437_4083.
  dAMP <=> Deoxyadenosine. dAMP + H2O <=> Deoxyadenosine + Orthophosphate (R02088, EC 3.1.3.5). Catalysed by 5'/3'-nucleotidase: Sta7437_0299, Sta7437_0385.
  Cob(I)yrinate a,c diamide <=> Adenosyl cobyrinate a,c diamide. Cob(I)yrinate a,c diamide + ATP <=> Adenosyl cobyrinate a,c diamide + Triphosphate (R05220, EC 2.5.1.17). Catalysed by cob(I)alamin adenosyltransferase: Sta7437_3195.
  Phytyl diphosphate <=> Geranylgeranyl diphosphate. Geranylgeranyl diphosphate + 3 H+ + 3 NADPH <=> Phytyl diphosphate + 3 NADP+ (R02063, EC 1.3.1.83). Catalysed by geranylgeranyl diphosphate/geranylgeranyl-bacteriochlorophyllide a reductase: Sta7437_1400.
  1-(5'-Phosphoribosyl)-5-amino-4-imidazolecarboxamide <=> 5-Amino-4-imidazolecarboxyamide. 1-(5'-Phosphoribosyl)-5-amino-4-imidazolecarboxamide + Diphosphate <=> 5-Amino-4-imidazolecarboxyamide + 5-Phospho-alpha-D-ribose 1-diphosphate (R04378, EC 2.4.2.7). Catalysed by adenine phosphoribosyltransferase: Sta7437_2581.
  Hypoxanthine <=> Adenine. Adenine + H2O <=> Hypoxanthine + Ammonia (R01244, EC 3.5.4.2). Catalysed by adenine deaminase: Sta7437_3227.
  Dimethylallyl diphosphate <=> tRNA containing 6-isopentenyladenosine. Dimethylallyl diphosphate + tRNA adenine <=> Diphosphate + tRNA containing 6-isopentenyladenosine (R01122, EC 2.5.1.75). Catalysed by tRNA dimethylallyltransferase: Sta7437_2121.
  3-Methyl-2-oxobutanoic acid <=> L-Valine. L-Valine + Pyruvate <=> 3-Methyl-2-oxobutanoic acid + L-Alanine (R01215, EC 2.6.1.66). Catalysed by valine--pyruvate aminotransferase: Sta7437_1836.
  3-Methyl-2-oxobutanoic acid <=> [Dihydrolipoyllysine-residue (2-methylpropanoyl)transferase] S-(2-methylpropanoyl)dihydrolipoyllysine. 3-Methyl-2-oxobutanoic acid + Enzyme N6-(lipoyl)lysine <=> [Dihydrolipoyllysine-residue (2-methylpropanoyl)transferase] S-(2-methylpropanoyl)dihydrolipoyllysine + CO2 (R01701, EC 1.2.4.4). Catalysed by 2-oxoisovalerate dehydrogenase E1 component: Sta7437_0421.
  2-Oxobutanoate <=> Propanoyl-CoA. 2-Oxobutanoate + CoA <=> Propanoyl-CoA + Formate (R06987, EC 2.3.1.54). Catalysed by formate C-acetyltransferase: Sta7437_0369.
  2-Oxobutanoate <=> 2-(alpha-Hydroxypropyl)thiamine diphosphate. 2-Oxobutanoate + Thiamin diphosphate <=> 2-(alpha-Hydroxypropyl)thiamine diphosphate + CO2 (R10996, EC 1.2.4.4). Catalysed by 2-oxoisovalerate dehydrogenase E1 component: Sta7437_0421.
  2-(alpha-Hydroxypropyl)thiamine diphosphate <=> Enzyme N6-(S-propyldihydrolipoyl)lysine. 2-(alpha-Hydroxypropyl)thiamine diphosphate + Enzyme N6-(lipoyl)lysine <=> Enzyme N6-(S-propyldihydrolipoyl)lysine + Thiamin diphosphate (R10997, EC 1.2.4.4). Catalysed by 2-oxoisovalerate dehydrogenase E1 component: Sta7437_0421.
  (S)-3-Methyl-2-oxopentanoic acid <=> [Dihydrolipoyllysine-residue (2-methylpropanoyl)transferase] S-(2-methylbutanoyl)dihydrolipoyllysine. (S)-3-Methyl-2-oxopentanoic acid + Enzyme N6-(lipoyl)lysine <=> [Dihydrolipoyllysine-residue (2-methylpropanoyl)transferase] S-(2-methylbutanoyl)dihydrolipoyllysine + CO2 (R04225, EC 1.2.4.4). Catalysed by 2-oxoisovalerate dehydrogenase E1 component: Sta7437_0421.
  D-Fructose <=> D-Fructose 6-phosphate. ATP + D-Fructose <=> ADP + D-Fructose 6-phosphate (R00760, EC 2.7.1.4). Catalysed by fructokinase: Sta7437_3474.
  D-Fructose 1-phosphate <=> Glycerone phosphate. D-Fructose 1-phosphate <=> Glycerone phosphate + D-Glyceraldehyde (R02568, EC 4.1.2.13). Catalysed by fructose-bisphosphate aldolase, class II: Sta7437_0911; fructose-bisphosphate aldolase, class I: Sta7437_4284.
  beta-D-Glucose <=> beta-D-Glucose 6-phosphate. ATP + beta-D-Glucose <=> ADP + beta-D-Glucose 6-phosphate (R01600, EC 2.7.1.2). Catalysed by glucokinase: Sta7437_0965; glucokinase: Sta7437_4492.
  beta-D-Glucose <=> beta-D-Glucose 6-phosphate. Polyphosphate + beta-D-Glucose <=> Polyphosphate + beta-D-Glucose 6-phosphate (R02187, EC 2.7.1.63). Catalysed by polyphosphate glucokinase: Sta7437_2337.
  CTP <=> CMP. CTP + H2O <=> CMP + Diphosphate (R00515, EC 3.6.1.-). Catalysed by nucleoside triphosphate pyrophosphatase: Sta7437_3875.
  CMP <=> Cytidine. CMP + H2O <=> Cytidine + Orthophosphate (R00511, EC 3.1.3.5). Catalysed by 5'/3'-nucleotidase: Sta7437_0299, Sta7437_0385.
  Cytidine <=> Uridine. Cytidine + H2O <=> Uridine + Ammonia (R01878, EC 3.5.4.5). Catalysed by cytidine deaminase: Sta7437_1497.
  Uracil <=> Cytosine. Cytosine + H2O <=> Uracil + Ammonia (R00974, EC 3.5.4.1). Catalysed by cytosine/creatinine deaminase: Sta7437_2135.
  CDP <=> CMP. ATP + CMP <=> ADP + CDP (R00512, EC 2.7.4.25). Catalysed by pantoate ligase / CMP/dCMP kinase: Sta7437_3589.
  dCTP <=> dUTP. dCTP + H2O <=> dUTP + Ammonia (R02325, EC 3.5.4.13). Catalysed by dCTP deaminase: Sta7437_1901.
  dUDP <=> dUMP. ATP + dUMP <=> ADP + dUDP (R02098, EC 2.7.4.9). Catalysed by dTMP kinase: Sta7437_3675.
  L-Serine <=> 5,10-Methylenetetrahydromethanopterin. L-Serine + 5,6,7,8-Tetrahydromethanopterin <=> 5,10-Methylenetetrahydromethanopterin + Glycine + H2O (R09099, EC 2.1.2.1). Catalysed by glycine hydroxymethyltransferase: Sta7437_3597.
  Uroporphyrinogen I <=> Coproporphyrinogen I. Uroporphyrinogen I <=> Coproporphyrinogen I + 4 CO2 (R04972, EC 4.1.1.37). Catalysed by uroporphyrinogen decarboxylase: Sta7437_1846.
  Protoporphyrin <=> Magnesium protoporphyrin. ATP + Protoporphyrin + Magnesium cation + H2O <=> ADP + Orthophosphate + Magnesium protoporphyrin + 2 H+ (R03877, EC 6.6.1.1). Catalysed by magnesium chelatase subunit H: Sta7437_3486, Sta7437_4411; magnesium chelatase subunit D: Sta7437_2895; magnesium chelatase subunit I: Sta7437_1209.
  Magnesium protoporphyrin <=> Magnesium protoporphyrin monomethyl ester. S-Adenosyl-L-methionine + Magnesium protoporphyrin <=> S-Adenosyl-L-homocysteine + Magnesium protoporphyrin monomethyl ester (R04237, EC 2.1.1.11). Catalysed by magnesium-protoporphyrin O-methyltransferase: Sta7437_1120.
  Links NADPH + Magnesium protoporphyrin monomethyl ester and NADP+ + Divinylprotochlorophyllide. Magnesium protoporphyrin monomethyl ester + 3 NADPH + 3 H+ + 3 Oxygen <=> Divinylprotochlorophyllide + 3 NADP+ + 5 H2O (R10068, EC 1.14.13.81). Catalysed by magnesium-protoporphyrin IX monomethyl ester (oxidative) cyclase: Sta7437_4309.
  Protochlorophyllide <=> Chlorophyllide. Chlorophyllide + NADP+ <=> Protochlorophyllide + NADPH + H+ (R03845, EC 1.3.1.33). Catalysed by protochlorophyllide reductase: Sta7437_3754.
  Chlorophyllide <=> Chlorophyll a. Chlorophyllide + Phytyl diphosphate <=> Chlorophyll a + Diphosphate (R06284, EC 2.5.1.62). Catalysed by chlorophyll/bacteriochlorophyll a synthase: Sta7437_2620.
  Protochlorophyllide <=> Chlorophyllide. Chlorophyllide + Oxidized ferredoxin + 2 ADP + 2 Orthophosphate <=> Protochlorophyllide + Reduced ferredoxin + 2 ATP + 2 H2O (R06282, EC 1.3.7.7). Catalysed by light-independent protochlorophyllide reductase subunit L: Sta7437_3756; light-independent protochlorophyllide reductase subunit N: Sta7437_3758; light-independent protochlorophyllide reductase subunit B: Sta7437_3128.
  Divinylprotochlorophyllide <=> Protochlorophyllide. Protochlorophyllide + 2 Oxidized ferredoxin <=> Divinylprotochlorophyllide + 2 Reduced ferredoxin + 2 H+ (R11519, EC 1.3.7.13). Catalysed by 3,8-divinyl protochlorophyllide a 8-vinyl-reductase (ferredoxin): Sta7437_0582.
  Heme <=> Heme O. Heme + H2O + trans,trans-Farnesyl diphosphate <=> Heme O + Diphosphate (R07411, EC 2.5.1.141). Catalysed by heme o synthase: Sta7437_0431.
  Heme O <=> Heme A. Heme O + H2O + 2 Acceptor <=> Heme A + 2 Reduced acceptor (R07412, EC 1.17.99.9). Catalysed by heme a synthase: Sta7437_0430.
  Heme <=> Biliverdin. Heme + 6 Reduced ferredoxin + 3 Oxygen + 6 H+ <=> Biliverdin + Fe2+ + CO + 6 Oxidized ferredoxin + 3 H2O (R11579, EC 1.14.15.20). Catalysed by heme oxygenase (biliverdin-producing, ferredoxin): Sta7437_2534.
  Hydroxyproline <=> L-1-Pyrroline-3-hydroxy-5-carboxylate. Hydroxyproline + NAD+ <=> L-1-Pyrroline-3-hydroxy-5-carboxylate + NADH + H+ (R03291, EC 1.5.1.2). Catalysed by pyrroline-5-carboxylate reductase: Sta7437_1760.
  Hydroxyproline <=> L-1-Pyrroline-3-hydroxy-5-carboxylate. Hydroxyproline + NADP+ <=> L-1-Pyrroline-3-hydroxy-5-carboxylate + NADPH + H+ (R03293, EC 1.5.1.2). Catalysed by pyrroline-5-carboxylate reductase: Sta7437_1760.
  alpha-D-Ribose 1-phosphate <=> D-Ribose 5-phosphate (R01057, EC 5.4.2.2). Catalysed by phosphoglucomutase: Sta7437_0621.
  UMP <=> UTP. UTP + H2O <=> UMP + Diphosphate (R00662, EC 3.6.1.-). Catalysed by nucleoside triphosphate pyrophosphatase: Sta7437_3875.
  UMP <=> Uridine. UMP + H2O <=> Uridine + Orthophosphate (R00963, EC 3.1.3.5). Catalysed by 5'/3'-nucleotidase: Sta7437_0299, Sta7437_0385.
  UMP <=> Uracil. UMP + Diphosphate <=> Uracil + 5-Phospho-alpha-D-ribose 1-diphosphate (R00966, EC 2.4.2.9). Catalysed by uracil phosphoribosyltransferase: Sta7437_3541; pyrimidine operon attenuation protein / uracil phosphoribosyltransferase: Sta7437_1847.
  Thiamin diphosphate <=> Thiamin monophosphate. Thiamin diphosphate + H2O <=> Thiamin monophosphate + Orthophosphate (R00615, EC 3.6.1.-). Catalysed by ribosome biogenesis GTPase / thiamine phosphate phosphatase: Sta7437_0152.
  Thiamin diphosphate <=> Thiamin triphosphate. Thiamin diphosphate + ADP <=> Thiamin triphosphate + AMP (R11319, EC 2.7.4.3). Catalysed by adenylate kinase: Sta7437_4083.
  Inositol 1-phosphate <=> myo-Inositol. Inositol 1-phosphate + H2O <=> myo-Inositol + Orthophosphate (R01185, EC 3.1.3.25). Catalysed by myo-inositol-1(or 4)-monophosphatase: Sta7437_1440, Sta7437_4315.
  2-Polyprenyl-6-methoxyphenol <=> 2-Polyprenyl-6-methoxy-1,4-benzoquinone. 2-Polyprenyl-6-methoxyphenol + Oxygen <=> 2-Polyprenyl-6-methoxy-1,4-benzoquinone + H2O (R08773, EC 1.14.13.-). Catalysed by 2-octaprenyl-6-methoxyphenol hydroxylase: Sta7437_1278.
  Links Ubiquinol and Ubiquinone. 2 Ubiquinol + Oxygen + 4 H+ <=> 2 Ubiquinone + 2 H2O + 4 H+ (R11325, EC 7.1.1.7). Catalysed by cytochrome bd ubiquinol oxidase subunit I: Sta7437_2309; cytochrome bd ubiquinol oxidase subunit II: Sta7437_2308.
  L-Aspartate 4-semialdehyde <=> L-Homocysteine. Hydrogen sulfide + L-Aspartate 4-semialdehyde + 2 Reduced ferredoxin + 2 H+ <=> L-Homocysteine + H2O + 2 Oxidized ferredoxin (R12505, EC 2.8.1.16). Catalysed by L-aspartate semialdehyde sulfurtransferase: Sta7437_2930; L-aspartate semialdehyde sulfurtransferase ferredoxin: Sta7437_1594.
  meso-2,6-Diaminoheptanedioate <=> UDP-N-acetylmuramoyl-L-alanyl-gamma-D-glutamyl-meso-2,6-diaminopimelate. ATP + UDP-N-acetylmuramoyl-L-alanyl-D-glutamate + meso-2,6-Diaminoheptanedioate <=> ADP + Orthophosphate + UDP-N-acetylmuramoyl-L-alanyl-gamma-D-glutamyl-meso-2,6-diaminopimelate (R02788, EC 6.3.2.13). Catalysed by UDP-N-acetylmuramoyl-L-alanyl-D-glutamate--2,6-diaminopimelate ligase: Sta7437_3865.
  UDP-N-acetylmuramoyl-L-alanyl-gamma-D-glutamyl-meso-2,6-diaminopimelate <=> UDP-N-acetylmuramoyl-L-alanyl-D-glutamyl-6-carboxy-L-lysyl-D-alanyl-D-alanine. ATP + UDP-N-acetylmuramoyl-L-alanyl-gamma-D-glutamyl-meso-2,6-diaminopimelate + D-Alanyl-D-alanine <=> ADP + Orthophosphate + UDP-N-acetylmuramoyl-L-alanyl-D-glutamyl-6-carboxy-L-lysyl-D-alanyl-D-alanine (R04617, EC 6.3.2.10). Catalysed by UDP-N-acetylmuramoyl-tripeptide--D-alanyl-D-alanine ligase: Sta7437_2472.
  UDP-N-acetylmuramoyl-L-alanyl-D-glutamyl-6-carboxy-L-lysyl-D-alanyl-D-alanine <=> Undecaprenyl-diphospho-N-acetylmuramoyl-L-alanyl-D-glutamyl-meso-2,6-diaminopimeloyl-D-alanyl-D-alanine. UDP-N-acetylmuramoyl-L-alanyl-D-glutamyl-6-carboxy-L-lysyl-D-alanyl-D-alanine + di-trans,poly-cis-Undecaprenyl phosphate <=> UMP + Undecaprenyl-diphospho-N-acetylmuramoyl-L-alanyl-D-glutamyl-meso-2,6-diaminopimeloyl-D-alanyl-D-alanine (R05630, EC 2.7.8.13). Catalysed by phospho-N-acetylmuramoyl-pentapeptide-transferase: Sta7437_1718.
  Undecaprenyl-diphospho-N-acetylmuramoyl-L-alanyl-D-glutamyl-meso-2,6-diaminopimeloyl-D-alanyl-D-alanine <=> Undecaprenyl-diphospho-N-acetylmuramoyl-(N-acetylglucosamine)-L-alanyl-D-glutamyl-meso-2,6-diaminopimeloyl-D-alanyl-D-alanine. Undecaprenyl-diphospho-N-acetylmuramoyl-L-alanyl-D-glutamyl-meso-2,6-diaminopimeloyl-D-alanyl-D-alanine + UDP-N-acetyl-alpha-D-glucosamine <=> Undecaprenyl-diphospho-N-acetylmuramoyl-(N-acetylglucosamine)-L-alanyl-D-glutamyl-meso-2,6-diaminopimeloyl-D-alanyl-D-alanine + UDP (R05032, EC 2.4.1.227). Catalysed by UDP-N-acetylglucosamine--N-acetylmuramyl-(pentapeptide) pyrophosphoryl-undecaprenol N-acetylglucosamine transferase: Sta7437_2769.
  Sucrose <=> D-Glucose 1-phosphate. Sucrose + Orthophosphate <=> D-Fructose + D-Glucose 1-phosphate (R00803, EC 2.4.1.7). Catalysed by sucrose phosphorylase: Sta7437_2017.
  alpha,alpha-Trehalose <=> D-Glucose. alpha,alpha-Trehalose + H2O <=> 2 D-Glucose (R00010, EC 3.2.1.28). Catalysed by alpha,alpha-trehalase: Sta7437_3004.
  UDP-glucose <=> Sucrose. UDP-glucose + D-Fructose <=> UDP + Sucrose (R00806, EC 2.4.1.13). Catalysed by sucrose synthase: Sta7437_0897.
  Cellobiose <=> D-Glucose. Cellobiose + H2O <=> 2 D-Glucose (R00306, EC 3.2.1.21). Catalysed by beta-glucosidase: Sta7437_0920.
  Cellulose <=> Cellodextrin. Cellulose + H2O <=> Cellulose + Cellodextrin (R11307, EC 3.2.1.4). Catalysed by endoglucanase: Sta7437_0487, Sta7437_3712.
  Cellodextrin <=> Cellobiose. Cellodextrin + (n-2) H2O <=> (n-2) D-Glucose + Cellobiose (R02887, EC 3.2.1.21). Catalysed by beta-glucosidase: Sta7437_0920.
  Cellodextrin <=> Cellobiose (R11308, EC 3.2.1.4). Catalysed by endoglucanase: Sta7437_0487, Sta7437_3712.
  beta-D-Glucoside <=> D-Glucose. beta-D-Glucoside + H2O <=> D-Glucose + ROH (R03527, EC 3.2.1.21). Catalysed by beta-glucosidase: Sta7437_0920.
  Formylanthranilate <=> Anthranilate. Formylanthranilate + H2O <=> Formate + Anthranilate (R00988, EC 3.5.1.9). Catalysed by arylformamidase: Sta7437_0176.
  Nicotinate D-ribonucleotide <=> Nicotinate. Nicotinate D-ribonucleotide + Diphosphate + ADP + Orthophosphate <=> Nicotinate + 5-Phospho-alpha-D-ribose 1-diphosphate + ATP + H2O + H+ (R01724, EC 6.3.4.21). Catalysed by nicotinate phosphoribosyltransferase: Sta7437_4056.
  Nicotinate D-ribonucleotide <=> Nicotinate D-ribonucleoside. Nicotinate D-ribonucleotide + H2O <=> Nicotinate D-ribonucleoside + Orthophosphate (R03346, EC 3.1.3.5). Catalysed by 5'/3'-nucleotidase: Sta7437_0299, Sta7437_0385.
  NAD+ <=> NADP+. ATP + NAD+ <=> ADP + NADP+ (R00104, EC 2.7.1.23). Catalysed by NAD+ kinase: Sta7437_0149, Sta7437_3188.
  NAD+ <=> NADP+. NADPH + NAD+ + H+ <=> NADP+ + NADH + H+ (R13176, EC 7.1.1.1). Catalysed by proton-translocating NAD(P)+ transhydrogenase subunit alpha: Sta7437_0366; proton-translocating NAD(P)+ transhydrogenase subunit beta: Sta7437_0367.
  dGDP <=> dGTP. dGTP + Pyruvate <=> dGDP + Phosphoenolpyruvate (R01858, EC 2.7.1.40). Catalysed by pyruvate kinase: Sta7437_0381, Sta7437_1155.
  dGDP <=> dGMP. ATP + dGMP <=> ADP + dGDP (R02090, EC 2.7.4.8). Catalysed by guanylate kinase: Sta7437_2068.
  dCDP <=> dCMP. ATP + dCMP <=> ADP + dCDP (R01665, EC 2.7.4.25). Catalysed by pantoate ligase / CMP/dCMP kinase: Sta7437_3589.
  Links Enzyme N6-(lipoyl)lysine + 4-Methyl-2-oxopentanoate and [Dihydrolipoyllysine-residue (2-methylpropanoyl)transferase] S-(3-methylbutanoyl)dihydrolipoyllysine. 4-Methyl-2-oxopentanoate + Enzyme N6-(lipoyl)lysine <=> [Dihydrolipoyllysine-residue (2-methylpropanoyl)transferase] S-(3-methylbutanoyl)dihydrolipoyllysine + CO2 (R01702, EC 1.2.4.4). Catalysed by 2-oxoisovalerate dehydrogenase E1 component: Sta7437_0421.
  2-(alpha-D-Mannosyl)-3-phosphoglycerate <=> 2-O-(alpha-D-Mannosyl)-D-glycerate. 2-(alpha-D-Mannosyl)-3-phosphoglycerate + H2O <=> 2-O-(alpha-D-Mannosyl)-D-glycerate + Orthophosphate (R05790, EC 3.1.3.70). Catalysed by mannosyl-3-phosphoglycerate phosphatase: Sta7437_1466.
  L-Alanine <=> Pyruvate. L-Alanine + NAD+ + H2O <=> Pyruvate + Ammonia + NADH + H+ (R00396, EC 1.4.1.1). Catalysed by alanine dehydrogenase: Sta7437_1915.
  L-Alanine <=> D-Alanine (R00401, EC 5.1.1.1). Catalysed by alanine racemase: Sta7437_4274.
  L-Citrulline <=> L-Arginine. L-Arginine + H2O <=> L-Citrulline + Ammonia (R00552, EC 3.5.3.6). Catalysed by arginine deiminase: Sta7437_1660.
  Indole <=> L-Tryptophan. L-Serine + Indole <=> L-Tryptophan + H2O (R00674, EC 4.2.1.20). Catalysed by tryptophan synthase alpha chain: Sta7437_2033; tryptophan synthase beta chain: Sta7437_2968.
  Pyridoxal phosphate <=> Pyridoxamine phosphate. Pyridoxamine phosphate + H2O + Oxygen <=> Pyridoxal phosphate + Ammonia + Hydrogen peroxide (R00277, EC 1.4.3.5). Catalysed by pyridoxamine 5'-phosphate oxidase: Sta7437_0560, Sta7437_0814.
  D-Gluconic acid <=> D-Glucono-1,5-lactone. D-Glucono-1,5-lactone + H2O <=> D-Gluconic acid (R01519, EC 3.1.1.17). Catalysed by gluconolactonase: Sta7437_1489.
  D-Glucono-1,5-lactone <=> beta-D-Glucose. beta-D-Glucose + NAD+ <=> D-Glucono-1,5-lactone + NADH + H+ (R01520, EC 1.1.1.47). Catalysed by glucose 1-dehydrogenase: Sta7437_2944.
  D-Glucono-1,5-lactone <=> beta-D-Glucose. beta-D-Glucose + NADP+ <=> D-Glucono-1,5-lactone + NADPH + H+ (R01521, EC 1.1.1.47). Catalysed by glucose 1-dehydrogenase: Sta7437_2944.
  D-Gluconic acid <=> 6-Phospho-D-gluconate. ATP + D-Gluconic acid <=> ADP + 6-Phospho-D-gluconate (R01737, EC 2.7.1.12). Catalysed by gluconokinase: Sta7437_0169.
  O-Phospho-L-serine <=> L-Cysteine. O-Phospho-L-serine + Hydrogen sulfide <=> L-Cysteine + Orthophosphate (R07274, EC 2.5.1.47). Catalysed by cysteine synthase: Sta7437_0144, Sta7437_3796.
  Thiamine <=> 5-(2-Hydroxyethyl)-4-methylthiazole + 4-Amino-5-hydroxymethyl-2-methylpyrimidine. Thiamine + H2O <=> 4-Amino-5-hydroxymethyl-2-methylpyrimidine + 5-(2-Hydroxyethyl)-4-methylthiazole + H+ (R02133, EC 3.5.99.2). Catalysed by thiaminase (transcriptional activator TenA): Sta7437_1947.
  4-Amino-5-aminomethyl-2-methylpyrimidine <=> 4-Amino-5-hydroxymethyl-2-methylpyrimidine. 4-Amino-5-aminomethyl-2-methylpyrimidine + H2O <=> 4-Amino-5-hydroxymethyl-2-methylpyrimidine + Ammonia (R09993, EC 3.5.99.2). Catalysed by thiaminase (transcriptional activator TenA): Sta7437_1947.
  dTTP <=> dTMP. dTTP + H2O <=> dTMP + Diphosphate (R11323, EC 3.6.1.-). Catalysed by nucleoside triphosphate pyrophosphatase: Sta7437_3875.
  Thymidine <=> dTMP. dTMP + H2O <=> Thymidine + Orthophosphate (R01569, EC 3.1.3.5). Catalysed by 5'/3'-nucleotidase: Sta7437_0299, Sta7437_0385.
  7,8-Diaminononanoate <=> 8-Amino-7-(carboxyamino)nonanoate. 7,8-Diaminononanoate + CO2 <=> 8-Amino-7-(carboxyamino)nonanoate (R12933, EC 6.3.3.3). Catalysed by dethiobiotin synthetase: Sta7437_1115.
  Biotin <=> Biotinyl-5'-AMP. ATP + Biotin <=> Diphosphate + Biotinyl-5'-AMP (R01074, EC 6.3.4.15). Catalysed by BirA family transcriptional regulator, biotin operon repressor / biotin---[acetyl-CoA-carboxylase] ligase: Sta7437_3673.
  Biotinyl-5'-AMP <=> Holo-[carboxylase]. Biotinyl-5'-AMP + Apo-[carboxylase] <=> AMP + Holo-[carboxylase] (R05145, EC 6.3.4.15). Catalysed by BirA family transcriptional regulator, biotin operon repressor / biotin---[acetyl-CoA-carboxylase] ligase: Sta7437_3673.
  Urea <=> HCO3-. Urea + 2 H2O <=> HCO3- + 2 Ammonia (R13420, EC 3.5.1.5). Catalysed by urease subunit alpha: Sta7437_2990; urease subunit beta: Sta7437_4048; urease subunit gamma: Sta7437_4049.
  HCO3- <=> CO2. HCO3- + H+ <=> CO2 + H2O (R10092, EC 4.2.1.1). Catalysed by carbonic anhydrase: Sta7437_0466, Sta7437_0737, Sta7437_1880, Sta7437_1967.
  Starch <=> Dextrin. Starch <=> Dextrin + Maltose (R02112, EC 3.2.1.1, 3.2.1.133). Catalysed by alpha-amylase: Sta7437_4301; cyclomaltodextrinase / maltogenic alpha-amylase / neopullulanase: Sta7437_1729.
  Starch <=> Cyclomaltodextrin (R11260, EC 2.4.1.19). Catalysed by cyclomaltodextrin glucanotransferase: Sta7437_2573.
  Cyclomaltodextrin <=> Maltodextrin. Cyclomaltodextrin + H2O <=> Maltodextrin (R03122, EC 3.2.1.54). Catalysed by cyclomaltodextrinase / maltogenic alpha-amylase / neopullulanase: Sta7437_1729.
  Maltodextrin <=> Maltose. Maltodextrin + H2O <=> Maltose (R11262, EC 3.2.1.1, 3.2.1.133). Catalysed by alpha-amylase: Sta7437_4301; cyclomaltodextrinase / maltogenic alpha-amylase / neopullulanase: Sta7437_1729.

Name of this pathway: Metabolic pathways - Stanieria cyanosphaera
KEGG pathway scs01100
